Glycolysis / Gluconeogenesis in Gardnerella vaginalis
Subsystem of 2702.167 (emmamglass/Gardnerella_Pangenome), a genome-scale metabolic model of Gardnerella vaginalis. It holds 19 reactions and 23 genes.
The model file names no subsystems; reactions are grouped by the subsystem or pathway that their identifiers have in BiGG, VMH, KEGG or MetaCyc, so a group may be only a fragment of its pathway.
Identifiers like gva:HMPREF0424_0298 are KEGG genes, often of other species, which seem to stand in for this genome's matching genes.

1. Phosphoglucomutase, EC 5.4.2.2, 5.4.2.5
   Glucose-1-phosphate <-> D-glucose-6-phosphate  (cytosol)
   Genes: gva:HMPREF0424_0298 or stur:STURON_00823

2. Glucose-6-Phosphate Isomerase, EC 5.1.3.15, 5.3.1.9
   D-glucose-6-phosphate <-> beta-D-Glucose 6-phosphate  (cytosol)
   Genes: gvh:HMPREF9231_0314

3. Glucokinase, EC 2.7.1.1, 2.7.1.2
   beta-D-Glucose + ATP <-> ADP + H+ + beta-D-Glucose 6-phosphate  (cytosol)
   Genes: gvg:HMPREF0421_20174

4. Glucose-6-Phosphate Isomerase, EC 5.3.1.9
   beta-D-Glucose 6-phosphate <-> D-fructose-6-phosphate  (cytosol)
   Genes: gvh:HMPREF9231_0314

5. Alpha-D-Glucose-1-Phosphate Phosphohydrolase, EC 3.1.3.10
   H2O + Glucose-1-phosphate -> ALPHA-D-GLUCOSE + Phosphate  (cytosol)
   Genes: gvh:HMPREF9231_1023

6. ATP:alpha-D-glucose 6-phosphotransferase, EC 2.7.1.1, 2.7.1.2
   ATP + ALPHA-D-GLUCOSE <-> ADP + H+ + 6-O-phosphonato-alpha-D-glucopyranose  (cytosol)
   Genes: gvg:HMPREF0421_20174

7. RXN-6182, EC 5.3.1.9
   6-O-phosphonato-alpha-D-glucopyranose <-> 6-O-phosphonato-beta-D-fructofuranose  (cytosol)
   Genes: gvh:HMPREF9231_0314

8. Polyphosphate:D-glucose 6-phosphotransferase, EC 2.7.1.63
   ALPHA-D-GLUCOSE -> 6-O-phosphonato-alpha-D-glucopyranose  (cytosol)
   Genes: gvg:HMPREF0421_20797

9. (S)-Lactate:NAD+ oxidoreductase, EC 1.1.1.27
   L-Lactate + NAD <-> NADH + Pyruvate + H+  (cytosol)
   Genes: gvg:HMPREF0421_20527 or gva:HMPREF0424_0663

10. ATP:pyruvate 2-O-phosphotransferase, EC 2.7.1.40
   ADP + Phosphoenolpyruvate + H+ <-> ATP + Pyruvate  (cytosol)
   Genes: gvh:HMPREF9231_0596

11. pyruvate dehydrogenase E1 component alpha subunit, EC 1.2.4.1, 2.2.1.6, 4.1.1.1
   Pyruvate + TPP + H+ -> CO2 + 2-Hydroxyethyl-ThPP  (cytosol)
   Genes: gvh:HMPREF9231_0674

12. 2-Phospho-D-glycerate 2,3-phosphomutase, EC 5.4.2.1, 5.4.2.11, 5.4.2.12
   3-Phosphoglycerate <-> 2-Phospho-D-glycerate  (cytosol)
   Genes: agf:ET445_09960 or mib:UY43_C0001G0586 or gvg:HMPREF0421_20538 or bcho:BcFMB_06125 or bths:CNY62_11350

13. 14-3-2-protein, EC 4.2.1.11
   2-Phospho-D-glycerate <-> H2O + Phosphoenolpyruvate  (cytosol)
   Genes: gvg:HMPREF0421_20718

14. 3-PGK, EC 2.7.2.3
   ATP + 3-Phosphoglycerate <-> ADP + 1,3-Bisphospho-D-glycerate  (cytosol)
   Genes: dsd:GD606_04755 or gvg:HMPREF0421_20767

15. 3-phosphoglyceraldehyde dehydrogenase, EC 1.2.1.12, 1.2.1.59
   NAD + Phosphate + Glyceraldehyde3-phosphate <-> 1,3-Bisphospho-D-glycerate + NADH + H+  (cytosol)
   Genes: gvg:HMPREF0421_21168

16. Polyphosphate:D-glucose 6-phosphotransferase, EC 2.7.1.63
   beta-D-Glucose -> beta-D-Glucose 6-phosphate  (cytosol)
   Genes: gvg:HMPREF0421_20797

17. 1,6-Diphosphofructose aldolase, EC 4.1.2.13
   1,6-di-O-phosphonato-beta-D-fructofuranose <-> Glycerone-phosphate + Glyceraldehyde3-phosphate  (cytosol)
   Genes: gvg:HMPREF0421_20056

18. Triosephosphate Isomerase, EC 5.3.1.1
   Glyceraldehyde3-phosphate <-> Glycerone-phosphate  (cytosol)
   Genes: gvg:HMPREF0421_20768

19. ALCOHOL-DEHYDROG-RXN, EC 1.1.1.1, 1.1.1.71
   Ethanol + NAD <-> Acetaldehyde + NADH + H+  (cytosol)
   Genes: gvg:HMPREF0421_20841 or gvh:HMPREF9231_0240